# Cardiolipin Biosynthesis CL(13:0/15:0/a-15:0/i-16:0) (SMP0666752)

Organism: Rattus norvegicus
Category: Metabolite Pathway / Metabolic
Propagated by homology from SMP0226038

## Summary
Cardiolipin (CL) is an important component of the inner mitochondrial membrane where it constitutes about 20% of the total lipid composition. It is essential for the optimal function of numerous enzymes that are involved in mitochondrial energy metabolism (Wikipedia). Cardiolipin biosynthesis occurs mainly in the mitochondria, but there also exists an alternative synthesis route for CDP-diacylglycerol that takes place in the endoplasmic reticulum. This second route may supplement this pathway. All membrane-localized enzymes are coloured dark green in the image. First, dihydroxyacetone phosphate (or glycerone phosphate) from glycolysis is used by the cytosolic enzyme glycerol-3-phosphate dehydrogenase [NAD(+)] to synthesize sn-glycerol 3-phosphate. Second, the mitochondrial outer membrane enzyme glycerol-3-phosphate acyltransferase esterifies an acyl-group to the sn-1 position of sn-glycerol 3-phosphate to form 1-acyl-sn-glycerol 3-phosphate (lysophosphatidic acid or LPA). Third, the enzyme 1-acyl-sn-glycerol-3-phosphate acyltransferase converts LPA into phosphatidic acid (PA or 1,2-diacyl-sn-glycerol 3-phosphate) by esterifying an acyl-group to the sn-2 position of the glycerol backbone. PA is then transferred to the inner mitochondrial membrane to continue cardiolipin synthesis. Fourth, magnesium-dependent phosphatidate cytidylyltransferase catalyzes the conversion of PA into CDP-diacylglycerol. Fifth, CDP-diacylglycerol--glycerol-3-phosphate 3-phosphatidyltransferase synthesizes phosphatidylglycerophosphate (PGP). Sixth, phosphatidylglycerophosphatase and protein-tyrosine phosphatase dephosphorylates PGP to form phosphatidylglycerol (PG). Last, cardiolipin synthase catalyzes the synthesis of cardiolipin by transferring a phosphatidyl group from a second CDP-diacylglycerol to PG. It requires a divalent metal cation cofactor.

## References
PMID 15057822, PMID 22673903, PMID 15489334, PMID 15632090